Glycerolipid metabolism in Rhodanobacter denitrificans
Subsystem of KBase model GCF_000230695.2, a genome-scale metabolic model of Rhodanobacter denitrificans. It holds 3 reactions and 8 genes.
The model file names no subsystems; reactions are grouped by the subsystem or pathway that their identifiers have in BiGG, VMH, KEGG or MetaCyc, so a group may be only a fragment of its pathway.

1. ATP:glycerol 3-phosphotransferase (rxn00615_c0), EC 2.7.1.30
   ATP + Glycerol ⇌ ADP + H+ + Glycerol-3-phosphate  (cytosol)
   Genes: R2APBS1_RS12355 and R2APBS1_RS01895

2. Glycerol:NAD+ oxidoreductase (rxn00763_c0), EC 1.1.1.-, 1.1.1.1, 1.1.1.21
   NAD + Glycerol ⇌ NADH + H+ + D-Glyceraldehyde  (cytosol)
   Genes: R2APBS1_RS07325 and R2APBS1_RS03815 and R2APBS1_RS03765 and R2APBS1_RS06990

3. D-Glyceraldehyde:NAD+ oxidoreductase (rxn01286_c0), EC 1.2.1.3
   H2O + NAD + D-Glyceraldehyde → NADH + 2 H+ + Glycerate  (cytosol)
   Genes: R2APBS1_RS01295 and R2APBS1_RS00470

Genes: R2APBS1_RS12355, R2APBS1_RS01895, R2APBS1_RS07325, R2APBS1_RS03815, R2APBS1_RS03765, R2APBS1_RS06990, R2APBS1_RS01295, R2APBS1_RS00470